One subsystem of 1280940.3 (emmamglass/PATHGENN), a genome-scale metabolic model of Mycoplasmoides pneumoniae M2592: 46 reactions.
The model file names no subsystems; reactions are grouped by the subsystem or pathway that their identifiers have in BiGG, VMH, KEGG or MetaCyc, so a group may be only a fragment of its pathway.

1. deoxyadenosine transport via diffusion (extracellular to periplasm)
   Deoxyadenosine [extracellular] <-> Deoxyadenosine [cytosol]

2. Folate Transport (Plasma Membrane)
   Folate [extracellular] <-> Folate [cytosol]

3. Cotransport of L-alanine and H+
   2 L-Alanine [extracellular] + 2 H+ [extracellular] <-> 2 L-Alanine [cytosol] + 2 H+ [cytosol]

4. Thiamine transport via diffusion (extracellular to periplasm)
   Thiamin [extracellular] <-> Thiamin [cytosol]

5. L-threonine  via sodium symport (periplasm)
   L-Threonine [extracellular] + Na+ [extracellular] <-> L-Threonine [cytosol] + Na+ [cytosol]

6. TRANS-RXN-213.ce
   Oxalate [extracellular] + Formate [extracellular] <-> Oxalate [cytosol] + Formate [cytosol]

7. Oxalate transport via proton symport
   Oxalate [extracellular] + 2 H+ [extracellular] <-> 2 H+ [cytosol] + Oxalate [cytosol]

8. tryptophan uptake
   L-Tryptophan [extracellular] <-> L-Tryptophan [cytosol]

9. calcium / sodium antiporter (1:1)
   Ca2+ [extracellular] + Na+ [extracellular] <-> Ca2+ [cytosol] + Na+ [cytosol]

10. Dicarboxylate/tricarboxylate carrier (akg:icit)
   2-Oxoglutarate [extracellular] + Isocitrate [extracellular] <-> Isocitrate [cytosol] + 2-Oxoglutarate [cytosol]

11. Light_rxn_2
   3 Phosphate [extracellular] + 3 ADP [cytosol] + 14 H+ [extracellular] <-> 3 H2O [cytosol] + 3 ATP [cytosol] + 11 H+ [cytosol]

12. Pantothenate transport via diffusion (extracellular to periplasm)
   PAN [extracellular] <-> PAN [cytosol]

13. Cotransport of L-histidine and H+
   2 L-Histidine [extracellular] + 2 H+ [extracellular] <-> 2 L-Histidine [cytosol] + 2 H+ [cytosol]

14. Cotransport of L-methionine and H+
   2 L-Methionine [extracellular] + 2 H+ [extracellular] <-> 2 L-Methionine [cytosol] + 2 H+ [cytosol]

15. Cotransport of L-phenylalanine and H+
   2 L-Phenylalanine [extracellular] + 2 H+ [extracellular] <-> 2 L-Phenylalanine [cytosol] + 2 H+ [cytosol]

16. Chloride/Proton Antiport
   2 Cl- [extracellular] + H+ [extracellular] <-> H+ [cytosol] + 2 Cl- [cytosol]

17. nitrate transport in via proton symport
   Nitrate [extracellular] + H+ [extracellular] <-> Nitrate [cytosol] + H+ [cytosol]

18. Trans-Rxnbwi-115362.Ce.Maizeexp.Asn_Asn
   L-Asparagine [extracellular] <-> L-Asparagine [cytosol]

19. Phosphate Transport In/Out Via Three Na+ Symporter, EC 2.A.58.-.-
   Phosphate [extracellular] + 3 Na+ [extracellular] <-> Phosphate [cytosol] + 3 Na+ [cytosol]

20. Nonpolar-Amino-Acid-Transporting Atpase, EC 3.6.3.22
   L-Proline [extracellular] + H2O [extracellular] + ATP [cytosol] -> ADP [cytosol] + Phosphate [cytosol] + H+ [cytosol] + L-Proline [cytosol]

21. Na+/Proline-L Symporter
   L-Proline [extracellular] + Na+ [extracellular] <-> L-Proline [cytosol] + Na+ [cytosol]

22. rxn46442_c, EC 7.2.4.d
   H+ [extracellular] + Malonate [extracellular] + Na+ [extracellular] <-> CO2 [cytosol] + Acetate [cytosol] + Na+ [cytosol]

23. Nicotinamide Transport
   Nicotinamide [extracellular] <-> Nicotinamide [cytosol]

24. deoxycytidine transport via diffusion (extracellular to periplasm)
   Deoxycytidine [extracellular] <-> Deoxycytidine [cytosol]

25. Cotransport of L-leucine and H+
   2 H+ [extracellular] + 2 L-Leucine [extracellular] <-> 2 L-Leucine [cytosol] + 2 H+ [cytosol]

26. Riboflavin permease
   Riboflavin [extracellular] <-> Riboflavin [cytosol]

27. D-fructose transport via PEP:Pyr PTS
   D-Fructose [extracellular] + Phosphoenolpyruvate [cytosol] -> Pyruvate [cytosol] + D-fructose-1-phosphate [cytosol]

28. cobalt (Co+2) transport via diffusion (extracellular to periplasm)
   Co2+ [extracellular] <-> Co2+ [cytosol]

29. magnesium transport in/out via permease (no H+), EC 1.A.35.-.-
   Mg [extracellular] <-> Mg [cytosol]

30. Cotransport of L-cysteine and H+
   2 H+ [extracellular] + 2 L-Cysteine [extracellular] <-> 2 H+ [cytosol] + 2 L-Cysteine [cytosol]

31. L-tyrosine transport via diffusion (extracellular to periplasm)
   L-Tyrosine [extracellular] <-> L-Tyrosine [cytosol]

32. TRANS-RXN0-240.cp
   BIOT [extracellular] <-> BIOT [cytosol]

33. sulfate transport in via proton symport, EC 2.A.53.-.-
   Sulfate [extracellular] + H+ [extracellular] <-> Sulfate [cytosol] + H+ [cytosol]

34. Uracil Permease, EC 2.A.40.-.-
   H+ [extracellular] + Uracil [extracellular] <-> H+ [cytosol] + Uracil [cytosol]

35. TRANS-RXN-227.cm
   Citrulline [extracellular] <-> Citrulline [cytosol]

36. manganese transport in via permease (no H+)
   Mn2+ [extracellular] <-> Mn2+ [cytosol]

37. Trans-Rxnbwi-115362.Ce.Maizeexp.Val_Val
   L-Valine [extracellular] <-> L-Valine [cytosol]

38. Light_rxn_1
   2 NADPH [cytosol] + O2 [cytosol] + 14 H+ [cytosol] -> 2 H2O [extracellular] + 2 NADP [cytosol] + 12 H+ [extracellular]

39. Vitamin B6 Transport (Plasma Membrane)
   Pyridoxol [extracellular] <-> Pyridoxol [cytosol]

40. Cotransport of L-serine and H+
   2 L-Serine [extracellular] + 2 H+ [extracellular] <-> 2 L-Serine [cytosol] + 2 H+ [cytosol]

41. L-lysine transport via diffusion (extracellular to periplasm)
   L-Lysine [extracellular] <-> L-Lysine [cytosol]

42. Cotransport of L-glycine and H+
   2 Glycine [extracellular] + 2 H+ [extracellular] <-> 2 Glycine [cytosol] + 2 H+ [cytosol]

43. D-Glucose Transport Via Pep:Pyr Pts
   D-Glucose [extracellular] + Phosphoenolpyruvate [cytosol] -> Pyruvate [cytosol] + D-glucose-6-phosphate [cytosol]

44. aspartate-glutamate peroxisomal shuttle
   L-Glutamate [extracellular] + L-Aspartate [extracellular] <-> L-Glutamate [cytosol] + L-Aspartate [cytosol]

45. sodium independent glutamine/arginine exchange
   L-Arginine [extracellular] + L-Glutamine [extracellular] <-> L-Arginine [cytosol] + L-Glutamine [cytosol]

46. Nonpolar-Amino-Acid-Transporting Atpase, EC 3.6.3.22
   L-Isoleucine [extracellular] + H2O [extracellular] + ATP [cytosol] -> ADP [cytosol] + Phosphate [cytosol] + H+ [cytosol] + L-Isoleucine [cytosol]

Subsystem: Transport